AGORA2 Clostridium sporogenes ATCC 15579: Citric acid cycle
Organism: Clostridium sporogenes ATCC 15579
19 reactions and 14 genes.

1. 2-oxoglutarate synthase (irreversible)
   Carbon dioxide + Reduced ferredoxin + Succinyl-CoA -> 2-Oxoglutarate + Coenzyme A + Oxidized ferredoxin + proton  (cytosol)
   Genes: 6666666.58973.peg.128 and 6666666.58973.peg.129 and 6666666.58973.peg.130

2. isocitrate dehydrogenase NAD, EC 1.1.1.41
   Isocitrate + Nicotinamide adenine dinucleotide <-> 2-Oxoglutarate + Carbon dioxide + Nicotinamide adenine dinucleotide - reduced  (cytosol)
   Genes: 471871.7.3037_8.peg
   MetaNetX MNXR31728

3. 2-oxoglutarate dehydrogenase, EC 1.2.4.2
   2-Oxoglutarate + proton + Thiamine diphosphate -> 3-Carboxy-1-hydroxypropyl-ThPP + Carbon dioxide  (cytosol)
   Genes: 471871.7.1918_13.peg or 471871.7.1919_13.peg
   MetaNetX MNXR70375

4. 3-Carboxy-1-hydroxypropyl-ThPP:lipoamide, EC 1.2.4.2
   3-Carboxy-1-hydroxypropyl-ThPP + lipoamide <-> S-Succinyldihydrolipoamide + Thiamine diphosphate  (cytosol)
   Genes: 471871.7.1918_13.peg or 471871.7.1919_13.peg
   MetaNetX MNXR79613

5. succinate dehyrdogenase, EC 1.3.99.1
   Flavin adenine dinucleotide reduced + Ubiquinone-8 <-> Flavin adenine dinucleotide oxidized + Ubiquinol-8  (cytosol)
   MetaNetX MNXR84240

6. succinyl-CoA:enzyme N6-(dihydrolipoyl)lysine S-succinyltransferase, irreversible
   dihydrolipoamide + Succinyl-CoA -> S-Succinyldihydrolipoamide + Coenzyme A  (cytosol)
   Genes: 471871.7.1918_13.peg or 471871.7.1919_13.peg

7. aconitase (half-reaction A, Citrate hydro-lyase), EC 4.2.1.3
   Citrate <-> cis-Aconitate + Water  (cytosol)
   Genes: 6666666.58973.peg.1031
   MetaNetX MNXR443

8. aconitase (half-reaction B, Isocitrate hydro-lyase), EC 4.2.1.3
   cis-Aconitate + Water <-> Isocitrate  (cytosol)
   Genes: 6666666.58973.peg.1031
   MetaNetX MNXR30609

9. citrate synthase, EC 2.3.3.1, 2.3.3.16, 2.3.3.3
   Acetyl-CoA + Water + Oxaloacetate -> Citrate + Coenzyme A + proton  (cytosol)

10. fumarate reductase, EC 1.3.99.1
   Fumarate + Menaquinol 8 -> Menaquinone 8 + Succinate  (cytosol)
   MetaNetX MNXR26704

11. succinate dehydrogenase, EC 1.3.5.2
   Flavin adenine dinucleotide oxidized + Succinate <-> Flavin adenine dinucleotide reduced + Fumarate  (cytosol)
   MetaNetX MNXR82874

12. fumarate reductase, EC 1.3.99.1
   2-Demethylmenaquinol 8 + Fumarate -> 2-Demethylmenaquinone 8 + Succinate  (cytosol)
   MetaNetX MNXR69006

13. succinate dehydrogenase (irreversible), EC 1.3.5.2
   Ubiquinone-8 + Succinate -> Fumarate + Ubiquinol-8  (cytosol)
   MetaNetX MNXR69008

14. fumarate reductase, EC 1.3.99.1
   Fumarate + Ubiquinol-8 -> Ubiquinone-8 + Succinate  (cytosol)

15. Fumarase, EC 4.2.1.2
   Fumarate + Water <-> L-malate  (cytosol)
   Genes: 6666666.58973.peg.109 or 6666666.58973.peg.110
   Rhea 12463; KEGG R01082; MetaNetX MNXR99705

16. Malate Dehydrogenase, EC 1.1.1.299, 1.1.1.37
   L-malate + Nicotinamide adenine dinucleotide <-> proton + Nicotinamide adenine dinucleotide - reduced + Oxaloacetate  (cytosol)
   Genes: 471871.7.1035_38.peg or 471871.7.3715_38.peg
   Rhea 21435; KEGG R00342; MetaNetX MNXR101439

17. phosphoenolpyruvate carboxykinase, EC 4.1.1.49
   ATP + Oxaloacetate -> ADP + Carbon dioxide + Phosphoenolpyruvate  (cytosol)
   Genes: 471871.7.2458_20.peg

18. malic enzyme (NAD), EC 1.1.1.38
   L-malate + Nicotinamide adenine dinucleotide -> Carbon dioxide + Nicotinamide adenine dinucleotide - reduced + Pyruvate  (cytosol)
   Genes: 6666666.58973.peg.708
   MetaNetX MNXR3470

19. pyruvate carboxylase, EC 6.4.1.1
   ATP + Bicarbonate + Pyruvate -> ADP + proton + Oxaloacetate + hydrogenphosphate  (cytosol)
   Genes: 6666666.58973.peg.266
   MetaNetX MNXR4112

Genes: 471871.7.1918_13.peg, 471871.7.1919_13.peg, 6666666.58973.peg.1031, 6666666.58973.peg.109, 6666666.58973.peg.110, 471871.7.3037_8.peg, 471871.7.1035_38.peg, 471871.7.3715_38.peg, 6666666.58973.peg.708, 6666666.58973.peg.128, 6666666.58973.peg.129, 6666666.58973.peg.130, 6666666.58973.peg.266, 471871.7.2458_20.peg